CL_bin_12_pep (JianfengLiu1/Biohydrogen_GEMs_iMeta): Inorganic Ion Transport and Metabolism
Organism: an organism or community that the file does not name
28 reactions and 5 genes.
The model file names no subsystems; reactions are grouped by the subsystem or pathway that their identifiers have in BiGG, VMH, KEGG or MetaCyc, so a group may be only a fragment of its pathway.

1. Cobalt (Co+2) ABC transporter (periplasm)
   ATP [cytosol] + Co2+ [cytosol] + H2O [cytosol] -> ADP [cytosol] + Co2+ [periplasm] + H+ [cytosol] + Phosphate [cytosol]
   Genes: CL_bin_12_GM000152

2. Cobalt (Co+2) transport out via proton antiport (periplasm)
   Co2+ [cytosol] + H+ [periplasm] -> Co2+ [periplasm] + H+ [cytosol]
   Genes: CL_bin_12_GM001560

3. Coprogen Fe-loading reaction (spontaneaous)
   Coprogen unloaded (no Fe(III)) + Iron (Fe3+) -> Coprogen  (extracellular space)
   Genes: none (spontaneous)

4. Copper (Cu+2) ABC transporter (periplasm), EC 3.6.3.4
   ATP [cytosol] + Copper [cytosol] + H2O [cytosol] -> ADP [cytosol] + Copper [periplasm] + H+ [cytosol] + Phosphate [cytosol]
   Genes: CL_bin_12_GM000152 or CL_bin_12_GM000886

5. 23dhbsz3 Fe III sequestration
   2-3-dihydroxybenzoylserine trimer + Iron (Fe3+) -> 2-3-dihydroxybenzoylserine trimer-Fe-III  (extracellular space)
   Genes: none (spontaneous)

6. FMNH2-dependent monooxygenase (methanesulfonate), EC 1.14.14.34, 1.14.14.5
   Reduced FMN + Methanesulfonate + O2 -> Formaldehyde + FMN C17H19N4O9P + H2O + H+ + Sulfite  (cytosol)

7. Dicitrate Fe(III) binding (spontaneous)
   2 Citrate + Iron (Fe3+) -> Fe(III)dicitrate  (extracellular space)
   Genes: none (spontaneous)

8. Fe(III) hydroxamate Fe-loading reaction (spontaneaous)
   Iron (Fe3+) + Fe(III)hydoxamate, unloaded -> Fe(III)hydroxamate  (extracellular space)
   Genes: none (spontaneous)

9. Enterobactin Fe(III) binding (spontaneous)
   Enterochelin + Iron (Fe3+) -> Fe-enterobactin  (extracellular space)
   Genes: none (spontaneous)

10. Ferroxamine Fe3-loading reaction (spontaneous)
   Iron (Fe3+) + Ferroxamine minus Fe(3) -> Generic ferrioxamine-Fe-III  (extracellular space)
   Genes: none (spontaneous)

11. Ferroxidase, EC 1.16.3.1
   4 Fe2+ + 4 H+ + O2 -> 4 Iron (Fe3+) + 2 H2O  (periplasm)
   Genes: CL_bin_12_GM000264

12. Iron (III) transport via ABC system (periplasm to cytoplasm), EC 3.6.3.30
   ATP [cytosol] + Iron (Fe3+) [periplasm] + H2O [cytosol] -> ADP [cytosol] + Iron (Fe3+) [cytosol] + H+ [cytosol] + Phosphate [cytosol]

13. Hydrogen sulfide oxidation
   Hydrogen sulfide + 2 O2 -> 2 H+ + Sulfate  (cytosol)
   Genes: none (spontaneous)

14. Mercury (Hg+2) ABC transporter (periplasm)
   ATP [cytosol] + H2O [cytosol] + Mercury charged 2 [cytosol] -> ADP [cytosol] + H+ [cytosol] + Mercury charged 2 [periplasm] + Phosphate [cytosol]
   Genes: CL_bin_12_GM000152

15. Potassium transport out via proton antiport (periplasm)
   H+ [periplasm] + Potassium [cytosol] -> H+ [cytosol] + Potassium [periplasm]

16. Ammonia reversible transport (periplasm)
   Ammonium [periplasm] <-> Ammonium [cytosol]
   Genes: none (spontaneous)

17. O2 transport via diffusion (periplasm)
   O2 [periplasm] <-> O2 [cytosol]
   Genes: none (spontaneous)

18. Salmochelin s2 Fe III sequestration
   Iron (Fe3+) + Salmochelin-S2 -> Salmochelin-S2-Fe-III  (extracellular space)
   Genes: none (spontaneous)

19. Salmochelin S4 Fe III binding spontaneous
   Iron (Fe3+) + Salmochelin-S4 -> Salmochelin-S4-Fe-III  (extracellular space)
   Genes: none (spontaneous)

20. Cadmium (Cd+2) ABC transporter (periplasm), EC 3.6.3.3, 3.6.3.46
   ATP [cytosol] + Cadmium [cytosol] + H2O [cytosol] -> ADP [cytosol] + Cadmium [periplasm] + H+ [cytosol] + Phosphate [cytosol]
   Genes: CL_bin_12_GM000152

21. Cadmium (+2) transport in via permease (no H+)
   Cadmium [periplasm] -> Cadmium [cytosol]

22. Cadmium (Cd+2) transport out via proton antiport (periplasm)
   Cadmium [cytosol] + H+ [periplasm] -> Cadmium [periplasm] + H+ [cytosol]
   Genes: CL_bin_12_GM001560

23. Nickle (Ni+2) ABC transporter (periplasm), EC 3.6.3.24
   ATP [cytosol] + H2O [cytosol] + Nickel [cytosol] -> ADP [cytosol] + H+ [cytosol] + Nickel [periplasm] + Phosphate [cytosol]
   Genes: CL_bin_12_GM000152

24. Nickel (+2) transport in via permease (no H+)
   Nickel [periplasm] -> Nickel [cytosol]

25. Nickle (Ni+2) transport out via proton antiport (periplasm)
   H+ [periplasm] + Nickel [cytosol] -> H+ [cytosol] + Nickel [periplasm]
   Genes: CL_bin_12_GM001560

26. Zinc (Zn+2) ABC transporter, efflux (periplasm), EC 3.6.3.5
   ATP [cytosol] + H2O [cytosol] + Zinc [cytosol] -> ADP [cytosol] + H+ [cytosol] + Phosphate [cytosol] + Zinc [periplasm]
   Genes: CL_bin_12_GM000152

27. Zinc (Zn+2) transport via ABC system (periplasm), EC 3.6.3.5
   ATP [cytosol] + H2O [cytosol] + Zinc [periplasm] -> ADP [cytosol] + H+ [cytosol] + Phosphate [cytosol] + Zinc [cytosol]
   Genes: CL_bin_12_GM001129

28. Zinc (Zn+2) transport out via proton antiport (periplasm)
   H+ [periplasm] + Zinc [cytosol] -> H+ [cytosol] + Zinc [periplasm]
   Genes: CL_bin_12_GM001560

Genes: CL_bin_12_GM000152, CL_bin_12_GM001560, CL_bin_12_GM000886, CL_bin_12_GM000264, CL_bin_12_GM001129